Lactobacillus rhamnosus GG ATCC 53103 (Tjmoutinho/Lactobacillus): Fatty acid elongation
Organism: Lacticaseibacillus rhamnosus GG
6 reactions and 1 gene.
The model file names no subsystems; reactions are grouped by the subsystem or pathway that their identifiers have in BiGG, VMH, KEGG or MetaCyc, so a group may be only a fragment of its pathway.

- Acetyl-CoA + Hexanoyl-CoA <-> CoA + 3-Oxooctanoyl-CoA in the cytosol. Hexanoyl-CoA:acetyl-CoA C-acyltransferase (EC 2.3.1.16), encoded by 568703_._30_._peg_._1845.
- Acetyl-CoA + Octanoyl-CoA <-> CoA + 3-Oxodecanoyl-CoA in the cytosol. Octanoyl-CoA:acetyl-CoA C-acyltransferase (EC 2.3.1.16), encoded by 568703_._30_._peg_._1845.
- Acetyl-CoA + Myristoyl-CoA <-> CoA + 3-Oxopalmitoyl-CoA in the cytosol. myristoyl-CoA:acetylCoA C-myristoyltransferase (EC 2.3.1.155, 2.3.1.16), encoded by 568703_._30_._peg_._1845.
- Acetyl-CoA + Decanoyl-CoA <-> CoA + 3-Oxododecanoyl-CoA in the cytosol. Decanoyl-CoA:acetyl-CoA C-acyltransferase (EC 2.3.1.16), encoded by 568703_._30_._peg_._1845.
- Acetyl-CoA + Butyryl-CoA <-> CoA + 3-Oxohexanoyl-CoA in the cytosol. butanoyl-CoA:acetyl-CoA C-butanoyltransferase (EC 2.3.1.16, 2.3.1.9), encoded by 568703_._30_._peg_._1845 or 568703_._30_._peg_._1845.
- Acetyl-CoA + Lauroyl-CoA <-> CoA + 3-Oxotetradecanoyl-CoA in the cytosol. Lauroyl-CoA:acetyl-CoA C-acyltransferase (EC 2.3.1.16), encoded by 568703_._30_._peg_._1845.